# De Novo Triacylglycerol Biosynthesis TG(i-20:0/18:0/a-17:0) (SMP0107423, PW108464)

Organism: Rattus norvegicus
Category: Metabolic

## Summary
A triglyceride (TG, triacylglycerol, TAG, or triacylglyceride) is an ester derived from glycerol and three fatty acids. Triglycerides are the main constituents of body fat in humans and other animals, as well as vegetable fat. They are also present in the blood to enable the bidirectional transference of adipose fat and blood glucose from the liver, and are a major component of human skin oils (Wikipedia). De novo biosynthesis of triglycerides is also known as the phosphatidic acid pathway, and it is mainly associated with the liver and adipose tissue. All membrane-localized enzymes are coloured dark green in the image. First, dihydroxyacetone phosphate (or glycerone phosphate) from glycolysis is used by the cytosolic enzyme glycerol-3-phosphate dehydrogenase [NAD(+)] to synthesize sn-glycerol 3-phosphate. Second, the mitochondrial outer membrane enzyme glycerol-3-phosphate acyltransferase esterifies an acyl-group to the sn-1 position of sn-glycerol 3-phosphate to form 1-acyl-sn-glycerol 3-phosphate (lysophosphatidic acid or LPA). The next three steps are localized to the endoplasmic reticulum membrane. The enzyme 1-acyl-sn-glycerol-3-phosphate acyltransferase converts LPA into phosphatidic acid (1,2-diacyl-sn-glycerol 3-phosphate) by esterifying an acyl-group to the sn-2 position of the glycerol backbone. Next, magnesium-dependent phosphatidate phosphatase catalyzes the conversion of phosphatidic acid into diacylglycerol. Last, the enzyme diacylglycerol O-acyltransferase synthesizes triacylglycerol from diacylglycerol and a fatty acyl-CoA.

## Steps
1. NADH + Dihydroxyacetone phosphate + Hydrogen Ion => NAD + Glycerol 3-phosphate; catalyst: Glycerol-3-phosphate dehydrogenase [NAD(+)], cytoplasmic (Gpd1l)
2. Isoeicosanoyl-CoA + Glycerol 3-phosphate => Coenzyme A + LPA(i-20:0/0:0); catalyst: Glycerol-3-phosphate acyltransferase 2, mitochondrial (Gpat2)
3. Transport: LPA(i-20:0/0:0) [Mitochondrial Outer Membrane] => LPA(i-20:0/0:0) [Endoplasmic Reticulum Membrane]
4. LPA(i-20:0/0:0) + Stearoyl-CoA => Coenzyme A + PA(i-20:0/18:0); catalyst: 1-acylglycerol-3-phosphate O-acyltransferase 1
5. PA(i-20:0/18:0) + Water => DG(i-20:0/18:0/0:0) + Phosphate; catalyst: Lipin 2
6. Anteisoheptadecanoyl-CoA + DG(i-20:0/18:0/0:0) => Coenzyme A + TG(i-20:0/18:0/a-17:0); catalyst: Diacylglycerol O-acyltransferase (Dgat1)

## Linked pathways
Glycolysis via Dihydroxyacetone phosphate

## Proteins
Glycerol-3-phosphate dehydrogenase [NAD(+)] (Gpd1l, D3ZAP9); Glycerol-3-phosphate acyltransferase 2, mitochondrial (Gpat2, D3ZI76); 1-acylglycerol-3-phosphate O-acyltransferase 1; Lipin 2; Diacylglycerol O-acyltransferase 1 (Dgat1, Q9ERM3)

## Metabolites
Anteisoheptadecanoyl-CoA; Coenzyme A; DG(i-20:0/18:0/0:0); Dihydroxyacetone phosphate; Glycerol 3-phosphate; Hydrogen Ion; Isoeicosanoyl-CoA; LPA(i-20:0/0:0); NAD; NADH; PA(i-20:0/18:0); Phosphate; Stearoyl-CoA; TG(i-20:0/18:0/a-17:0); Water